Model Exported from COBRA Toolbox (emilpaulitz/PCM): MetaCyc:L-leucine degradation I
Organism: an organism or community that the file does not name
5 reactions and 1 gene.

1. (S)-3-hydroxy-3-methylglutaryl-CoA acetoacetate-lyase (acetyl-CoA-forming) (R01360)
   (S)-3-Hydroxy-3-methylglutaryl-CoA → [FA0705] CoA 2:0 [Acetyl coenzyme A] + 4 H+, proton + Acetoacetate  (chloroplast)
   Note: Evidence and GPR from Uniprot or BRENDA

2. (S)-3-hydroxy-3-methylglutaryl-CoA hydro-lyase (trans-3-methylglutaconyl-CoA-forming) (R02085)
   (S)-3-Hydroxy-3-methylglutaryl-CoA → H2O, water + 3-Methylglutaconyl-CoA  (chloroplast)
   Note: Evidence and GPR from Uniprot or BRENDA

3. L-Leucine:2-oxoglutarate aminotransferase (R01090), EC 2.6.1.42
   alpha-Ketoglutarate, 2-Oxoglutarate + L-Leucine → Glutamate + 4-Methyl-2-oxopentanoate  (chloroplast)
   Genes: ATShahdara_3G45570

4. L-Leucine:2-oxoglutarate aminotransferase (reversible) (R01090_REV), EC 2.6.1.42
   Glutamate + 4-Methyl-2-oxopentanoate → alpha-Ketoglutarate, 2-Oxoglutarate + L-Leucine  (chloroplast)
   Genes: ATShahdara_3G45570

5. 4-methyl-2-oxopentanoate:NAD+ oxidoreductase (CoA-mehtylpropanoylating) (R01651)
   4-Methyl-2-oxopentanoate + Coenzyme A + Nicotinamide adenine dinucleotide → Nicotinamide adenine dinucleotide - reduced + 3-Methylbutanoyl-CoA + CO2, carbon dioxide  (chloroplast)
   Note: Evidence and GPR from Uniprot or BRENDA